blankName (saracardoso/Metabolic_Models): Nicotinate and nicotinamide metabolism
Organism: Homo sapiens
32 reactions and 48 genes.

1. MAR00712, EC 1.1.1.42
   isocitrate + NADP+ => AKG + CO2 + NADPH  (peroxisome)
   Genes: IDH1 or IDH2
   Evidence: PMID 15173171, 10521434

2. MAR03992, EC 1.6.2.2
   2 ferricytochrome B5 + NADH => 2 ferrocytochrome B5 + H+ + NAD+  (cytosol)
   Genes: CYB5R4 or CYB5R3 or CYB5R1 or CYB5R2 or CYB5R5
   Evidence: PMID 2500149, 6841358, 7294831, 8143727 Closed in the default model.

3. MAR04228, EC 1.13.11.6
   3-hydroxyanthranilate + O2 => 2-amino-3-carboxymuconate semialdehyde + H+  (cytosol)
   Genes: HAAO
   Evidence: PMID 12007609

4. MAR04263, EC 3.6.1.22
   H2O + NAD+ => AMP + 2 H+ + nicotinamide D-ribonucleotide  (cytosol)
   Genes: NUDT12 Closed in the default model.

5. MAR04259, EC 3.5.1.42
   H2O + nicotinamide D-ribonucleotide => H+ + NH3 + nicotinate ribonucleotide  (cytosol)
   Evidence: PMID 7021549 Closed in the default model.

6. MAR04252, EC 3.1.3.5
   H2O + nicotinate ribonucleotide => nicotinate D-ribonucleoside + Pi  (cytosol)
   Genes: ACP3 or NT5C2 or NT5C1A or NT5C3A or NT5C or NT5E or NT5C3B or RBAK or NT5C1B or NT5M or NT5C1B-RDH14
   Evidence: PMID 11690631, 17405878, 6284244, 7999131 Closed in the default model.

7. MAR04253
   ATP + nicotinate D-ribonucleoside => ADP + H+ + nicotinate ribonucleotide  (cytosol)
   Genes: NMRK2 or NMRK1 Closed in the default model.

8. MAR04254, EC 2.4.2.11
   H+ + nicotinate + PRPP <=> nicotinate ribonucleotide + PPi  (cytosol)
   Genes: NAPRT
   Evidence: PMID 17604275

9. MAR04257, EC 2.7.7.1, 2.7.7.18
   ATP + H+ + nicotinate ribonucleotide <=> deamido-NAD + PPi  (cytosol)
   Genes: NMNAT2 or NMNAT3 or NMNAT1

10. MAR04255, EC 3.6.1.22, 3.6.1.9
   deamido-NAD + H2O => AMP + 2 H+ + nicotinate ribonucleotide  (cytosol)
   Genes: NUDT12 or ENPP3 or ENPP1
   Evidence: PMID 11579996, 11946484 Closed in the default model.

11. MAR04260, EC 6.3.5.1
   ATP + deamido-NAD + glutamine + H2O => AMP + glutamate + H+ + NAD+ + PPi  (cytosol)
   Genes: NADSYN1
   Evidence: PMID 11947665, 12547821, 2107886

12. MAR04261, EC 6.3.5.1
   ATP + deamido-NAD + NH3 => AMP + NAD+ + PPi  (cytosol)
   Genes: NADSYN1

13. MAR04662, EC 2.4.2.1
   nicotinate D-ribonucleoside + Pi => H+ + nicotinate + ribose-1-phosphate  (cytosol)
   Genes: PNP
   Evidence: PMID 2301, 37803 Closed in the default model.

14. MAR08791, EC 2.4.2.1
   H+ + nicotinamide + ribose-1-phosphate => nicotinamide ribonucleoside + Pi  (cytosol)
   Genes: PNP Closed in the default model.

15. MAR04265, EC 2.7.1.22
   ATP + nicotinamide ribonucleoside => ADP + H+ + nicotinamide D-ribonucleotide  (cytosol)
   Genes: NMRK2 or NMRK1 Closed in the default model.

16. MAR04262, EC 2.4.2.12
   nicotinamide D-ribonucleotide + PPi <=> H+ + nicotinamide + PRPP  (cytosol)
   Genes: NAMPT
   Evidence: PMID 12555668, 1443581, 14612543, 4344987, 6176238

17. MAR07676, EC 2.1.1.1
   nicotinamide + SAM => 1-methylnicotinamide + SAH  (cytosol)
   Genes: NNMT

18. MAR04251, EC 2.4.2.19
   2 H+ + PRPP + quinolinate => CO2 + nicotinate ribonucleotide + PPi  (cytosol)
   Genes: QPRT
   Evidence: PMID 17868694

19. MAR04264, EC 3.1.3.5
   H2O + nicotinamide D-ribonucleotide => nicotinamide ribonucleoside + Pi  (cytosol)
   Genes: ACP3 or NT5C2 or NT5C1A or NT5C3A or NT5C or NT5E or NT5C3B or NT5C1B or NT5M or NT5C1B-RDH14 Closed in the default model.

20. Nicotinamide-Nucleotide Adenylyltransferase, EC 2.7.4.6
   ATP + H+ + nicotinamide D-ribonucleotide => NAD+ + PPi  (cytosol)
   Genes: NMNAT2 or NMNAT3

21. MAR04267, EC 2.7.7.1
   ATP + H+ + nicotinamide D-ribonucleotide => NAD+ + PPi  (mitochondria)
   Genes: NMNAT2 or NMNAT3 or NMNAT1 Closed in the default model.

22. MAR04269, EC 2.7.1.23
   ATP + NAD+ => ADP + H+ + NADP+  (cytosol)
   Genes: NADK or NADK2
   Evidence: PMID 11594753

23. MAR04270, EC 3.1.3.2
   H2O + NADP+ => NAD+ + Pi  (cytosol)
   Genes: ACP3 or ACP5 or ACP4 or ACP1 or PXYLP1 or ACP6 or ACP7 Closed in the default model.

24. MAR04276, EC 2.7.7.1
   ATP + H+ + nicotinate ribonucleotide <=> deamido-NAD + PPi  (nucleus)
   Genes: NMNAT1

25. MAR04278, EC 6.3.5.1
   ATP + deamido-NAD + NH3 => AMP + NAD+ + PPi  (nucleus)
   Genes: NADSYN1

26. MAR07142, EC 3.2.2.5
   H2O + NAD+ => ADP-ribose + H+ + nicotinamide  (extracellular)
   Genes: CD38 or BST1

27. MAR07143, EC 3.2.2.5
   H2O + NAD+ => ADP-ribose + H+ + nicotinamide  (cytosol)
   Genes: CD38 or BST1

28. MAR07623, EC 2.4.2.31
   [protein]-L-arginine + NAD+ => [protein]-omega-N-(ADP-D-ribosyl)-L-arginine + H+ + nicotinamide  (cytosol)
   Genes: SIRT6 or ART4 or ART1 or ART3 or ART5

29. MAR07625, EC 2.4.2.31
   [protein]-L-arginine + H2O + NAD+ => [protein] + H+ + N(omega)-(ADP-D-ribosyl)-L-arginine + nicotinamide  (cytosol)
   Genes: SIRT6 or ART4 or ART1 or ART3 or ART5

30. MAR07627, EC 3.2.2.5
   H2O + NADP+ => ADP-ribose-2-phosphate + H+ + nicotinamide  (cytosol)
   Genes: CD38 or BST1

31. MAR08788, EC 3.2.2.5
   H2O + NADP+ => ADP-ribose-2-phosphate + H+ + nicotinamide  (extracellular)
   Genes: CD38 or BST1

32. MAR08790, EC 2.7.7.1
   ATP + H+ + nicotinamide D-ribonucleotide => NAD+ + PPi  (nucleus)
   Genes: NMNAT1